Pentose phosphate pathway in Enterococcus faecalis SF339
Subsystem of AGORA2 Enterococcus faecalis SF339, a genome-scale metabolic model of Enterococcus faecalis SF339, version 2.01. It holds 24 reactions and 20 genes.

- ATP + 2-deoxy-D-ribose -> 2-deoxy-D-ribose 5-phosphate(2-) + ADP + proton in the cytosol. Deoxyribokinase (EC 2.7.1.15), encoded by WOG_RS17525. Rhea 30874; KEGG R02750; MetaNetX MNXR97781.
- 2-deoxy-D-ribose 5-phosphate(2-) <-> Acetaldehyde + Glyceraldehyde 3-phosphate in the cytosol. 2-Deoxy-D-ribose-5-phosphate acetaldehyde-lyase (EC 4.1.2.4), encoded by WOG_RS04560. MetaNetX MNXR50871.
- Glyceraldehyde 3-phosphate + Sedoheptulose 7-phosphate <-> D-Erythrose 4-phosphate + D-Fructose 6-phosphate in the cytosol. Transaldolase (EC 2.2.1.2), encoded by 1169305.3.2150_41.peg. KEGG R01827; MetaNetX MNXR104715.
- Sedoheptulose 1,7-bisphosphate <-> Dihydroxyacetone phosphate + D-Erythrose 4-phosphate in the cytosol. Sedoheptulose 1,7-bisphosphate D-glyceraldehyde-3-phosphate-lyase (EC 4.1.2.13), encoded by WOG_RS09625. MetaNetX MNXR2186.
- D-Erythrose 4-phosphate + D-xylulose 5-phosphate(2-) <-> D-Fructose 6-phosphate + Glyceraldehyde 3-phosphate in the cytosol. Transketolase (EC 2.2.1.1), encoded by 1169305.3.1486_42.peg. KEGG R01830; MetaNetX MNXR104869.
- alpha-D-Ribose 5-phosphate + D-xylulose 5-phosphate(2-) <-> Glyceraldehyde 3-phosphate + Sedoheptulose 7-phosphate in the cytosol. Transketolase (EC 2.2.1.1), encoded by 1169305.3.1486_42.peg. MetaNetX MNXR104868.
- ATP + Sedoheptulose 7-phosphate -> ADP + proton + Sedoheptulose 1,7-bisphosphate in the cytosol. ATPSedoheptulose 7-phosphate 1-phosphotransferase (EC 2.7.1.11), encoded by WOG_RS08940. MetaNetX MNXR4174.
- 2-Deoxy-D-ribose 1-phosphate <-> 2-deoxy-D-ribose 5-phosphate(2-) in the cytosol. 2-Deoxy-D-Ribose 1-Phosphate 1, 5-Phosphomutase Ec:5.4.2.7, encoded by WOG_RS04600. MetaNetX MNXR4396.
- beta-D-glucose 6-phosphate + Nicotinamide adenine dinucleotide phosphate <-> 6-phospho-D-glucono-1,5-lactone + proton + Nicotinamide adenine dinucleotide phosphate - reduced in the cytosol. beta-D-Glucose-6-phosphateNADP+ 1-oxoreductase (EC 1.1.1.49), encoded by 1169305.3.977_46.peg. MetaNetX MNXR2456.
- 6-phospho-D-glucono-1,5-lactone + Water -> 6-Phospho-D-gluconate + proton in the cytosol. 6-Phosphogluconolactonase (EC 3.1.1.31), encoded by 1169305.3.1795_32.peg. Rhea 12559; KEGG R02035; MetaNetX MNXR102539.
- 6-Phospho-D-gluconate -> 2-Dehydro-3-deoxy-D-gluconate 6-phosphate + Water in the cytosol. 6-phosphogluconate dehydratase (EC 4.2.1.12), no gene assigned. MetaNetX MNXR1874.
- 2-Dehydro-3-deoxy-D-gluconate 6-phosphate -> Glyceraldehyde 3-phosphate + Pyruvate in the cytosol. 2-dehydro-3-deoxy-phosphogluconate aldolase (EC 4.1.2.14), no gene assigned.
- 6-Phospho-D-gluconate + Nicotinamide adenine dinucleotide phosphate -> Carbon dioxide + Nicotinamide adenine dinucleotide phosphate - reduced + D-ribulose 5-phosphate(2-) in the cytosol. Phosphogluconate Dehydrogenase (EC 1.1.1.351, 1.1.1.44), encoded by 1169305.3.1020_18.peg or 1169305.3.2882_18.peg. Rhea 10119; KEGG R01528; MetaNetX MNXR100389.
- D-ribulose 5-phosphate(2-) <-> D-xylulose 5-phosphate(2-) in the cytosol. Ribulose 5-Phosphate 3-Epimerase (EC 5.1.3.1), encoded by WOG_RS11055 or WOG_RS18280. KEGG R01529; MetaNetX MNXR104083.
- alpha-D-Ribose 5-phosphate <-> D-ribulose 5-phosphate(2-) in the cytosol. Ribose-5-Phosphate Isomerase (EC 5.3.1.6), encoded by 1169305.3.211_39.peg. MetaNetX MNXR104084.
- D-Glucose 6-phosphate + Nicotinamide adenine dinucleotide phosphate -> 6-phospho-D-glucono-1,5-lactone + proton + Nicotinamide adenine dinucleotide phosphate - reduced in the cytosol. glucose 6-phosphate dehydrogenase, encoded by 1169305.3.977_46.peg.
- D-glucose [extracellular space] + Water [extracellular space] + Ubiquinone-8 [cytosol] -> D-gluconate [extracellular space] + proton [extracellular space] + Ubiquinol-8 [cytosol]. Glucose dehydrogenase (ubiquinone-8 as acceptor), no gene assigned. MetaNetX MNXR94190.
- D-gluconate -> 2-Dehydro-3-deoxy-D-gluconate + Water in the cytosol. Gluconate dehydratase (EC 4.2.1.39), encoded by WOG_RS14745. MetaNetX MNXR7637.
- ATP + D-gluconate -> 6-Phospho-D-gluconate + ADP + proton in the cytosol. gluconokinase (EC 2.7.1.12), encoded by WOG_RS18755. Rhea 19436; KEGG R01737; MetaNetX MNXR100390.
- beta D-glucose + Nicotinamide adenine dinucleotide <-> Gluconolactone + proton + Nicotinamide adenine dinucleotide - reduced in the cytosol. beta-D-Glucose:NAD+ 1-oxoreductase (EC 1.1.1.47), encoded by 1169305.3.2139_16.peg or 1169305.3.99_16.peg. MetaNetX MNXR14840.
- beta D-glucose + Nicotinamide adenine dinucleotide phosphate <-> Gluconolactone + proton + Nicotinamide adenine dinucleotide phosphate - reduced in the cytosol. beta-D-Glucose:NADP+ 1-oxoreductase (EC 1.1.1.47), encoded by 1169305.3.2139_16.peg or 1169305.3.99_16.peg. MetaNetX MNXR6068.
- alpha-D-Ribose 1-phosphate <-> alpha-D-Ribose 5-phosphate in the cytosol. Phosphopentomutase (EC 5.4.2.-, 5.4.2.2, 5.4.2.7), encoded by WOG_RS04600. MetaNetX MNXR103115.
- ATP + alpha-D-Ribose 5-phosphate <-> AMP + proton + 5-Phospho-alpha-D-ribose 1-diphosphate in the cytosol. Phosphoribosylpyrophosphate Synthetase (EC 2.7.6.1), encoded by WOG_RS13615 or WOG_RS18480. MetaNetX MNXR103215.
- ATP + D-ribose -> ADP + proton + alpha-D-Ribose 5-phosphate in the cytosol. Ribokinase (EC 2.7.1.15), encoded by WOG_RS17525. MetaNetX MNXR103431.